Shewanella_baltica_S32_bc27_testmultiplegenomes (TheMEMOLab/SalmonMicrobialGenomeAtlas_SMGA): Beta-alanine metabolism
Organism: Shewanella baltica
4 reactions and 3 genes.

reaction | equation | compartment | EC | gene rule | PMID
ABUTD: Aminobutyraldehyde Dehydrogenase | 4-Aminobutanal + H2O + NAD+ => 4-Aminobutanoate + 2 H+ + NADH | cytosol | 1.2.1.-, 1.2.1.19, 1.2.1.3 | Shewanella_baltica_S32_bc27__testmultiplegenomes.RAST.CDS.265 or Shewanella_baltica_S32_bc27__testmultiplegenomes.RAST.CDS.1001 | -
ABUTR: 4-Aminobutyraldehyde:nad[c]+ oxidoreductase | 4-Aminobutanal + H2O + NADP+ <=> 4-Aminobutanoate + 2 H+ + NADPH | cytosol | - | Shewanella_baltica_S32_bc27__testmultiplegenomes.RAST.CDS.265 or Shewanella_baltica_S32_bc27__testmultiplegenomes.RAST.CDS.1001 | -
BAMPPALDOX: Beta-Aminopropion Aldehyde:NAD+ Oxidoreductase | beta-Aminopropion aldehyde + H2O + NAD+ => beta-alanine + 2 H+ + NADH | cytosol | - | Shewanella_baltica_S32_bc27__testmultiplegenomes.RAST.CDS.265 or Shewanella_baltica_S32_bc27__testmultiplegenomes.RAST.CDS.1001 | -
APATr: B-alanine-pyruvate aminotransferase | beta-alanine + Pyruvate <=> L-alanine + 3-oxopropanoate | cytosol | 2.6.1.18 | Shewanella_baltica_S32_bc27__testmultiplegenomes.RAST.CDS.1157 | -

Genes: Shewanella_baltica_S32_bc27__testmultiplegenomes.RAST.CDS.265, Shewanella_baltica_S32_bc27__testmultiplegenomes.RAST.CDS.1001, Shewanella_baltica_S32_bc27__testmultiplegenomes.RAST.CDS.1157